filtered-Reactions.tbl (DriesClose/Validation-PaRMMoSaHN): glucosinolate biosynthesis from dihomomethionine
Organism: an organism or community that the file does not name
7 reactions and 3 genes.

- H2O + L-Cysteine → H+ + Pyruvate + NH3 + H2S in the cytosol. L-Cysteine hydrogen-sulfide-lyase (deaminating; pyruvate-forming) (EC 4.4.1.1, 4.2.1.15), encoded by EABAIN_00305 or EABAIN_04230 or EABAIN_10765.
- H2O + L-Cystine ⇌ Pyruvate + NH3 + Thiocysteine in the cytosol. L-Cystine L-Cysteine-lyase (deaminating) (EC 4.4.1.1, 4.2.1.15), encoded by EABAIN_00305 or EABAIN_04230 or EABAIN_10765.
- H2O + Cystathionine → Pyruvate + NH3 + Homocysteine in the cytosol. Cystathionine L-homocysteine-lyase (deaminating) (EC 4.4.1.13, 4.4.1.6, 4.4.1.8), encoded by EABAIN_00305 or EABAIN_04230.
- H2O + Selenocystathionine → Pyruvate + NH3 + Selenohomocysteine in the cytosol. Selenocystathionine L-homocysteine-lyase (deaminating) (EC 4.4.1.13, 4.4.1.6, 4.4.1.8), encoded by EABAIN_00305 or EABAIN_04230.
- H2O + H+ + S-Alkyl-L-cysteine → Pyruvate + NH3 + Alkyl thiol in the cytosol. S-Alkyl-L-cysteine alkylthiol-lyase (deaminating) (EC 4.4.1.13, 4.4.1.6, 4.4.1.8), encoded by EABAIN_00305 or EABAIN_04230.
- H2O + H+ + S-Aryl-L-cysteine → Pyruvate + NH3 + RSH in the cytosol. RS-CH2-CH(NH3+)COO- thiol-lyase (deaminating) (EC 4.4.1.13, 4.4.1.6, 4.4.1.8), encoded by EABAIN_00305 or EABAIN_04230.
- H2O + (2R)-2-azaniumyl-4-{[(2R)-2-azaniumyl-2-carboxylatoethyl]sulfanyl}butanoate → Pyruvate + NH3 + Homocysteine in the cytosol. L-cystathionine L-homocysteine-lyase (deaminating; pyruvate-forming) (EC 4.4.1.13, 4.4.1.6, 4.4.1.8), encoded by EABAIN_00305 or EABAIN_04230.